# Arginine biosynthesis - Neisseria meningitidis M01-240149 (serogroup B)
KEGG pathway nmm00220
Organism: Neisseria meningitidis M01-240149 (serogroup B) (Prokaryotes > Bacteria > Betaproteobacteria > Neisseria)
Derived from the reference map by orthology, which does not show that the pathway is active here.
Class: Metabolism > Amino acid metabolism

Ornithine biosynthesis, glutamate => ornithine (module M00028, complete in this genome):
1. L-Glutamate => N-Acetyl-L-glutamate. Acetyl-CoA + L-Glutamate <=> CoA + N-Acetyl-L-glutamate (R00259, EC 2.3.1.1). Catalysed by glutamate N-acetyltransferase / amino-acid N-acetyltransferase: argJ (NMBM01240149_0182); amino-acid N-acetyltransferase: argA (NMBM01240149_0313).
2. N-Acetyl-L-glutamate => N-Acetyl-L-glutamate 5-phosphate. ATP + N-Acetyl-L-glutamate <=> ADP + N-Acetyl-L-glutamate 5-phosphate (R02649, EC 2.7.2.8). Catalysed by acetylglutamate kinase: NMBM01240149_1042.
3. N-Acetyl-L-glutamate 5-phosphate => N-Acetyl-L-glutamate 5-semialdehyde. N-Acetyl-L-glutamate 5-semialdehyde + Orthophosphate + NADP+ <=> N-Acetyl-L-glutamate 5-phosphate + NADPH + H+ (R03443, EC 1.2.1.38). Catalysed by N-acetyl-gamma-glutamyl-phosphate reductase: argC (NMBM01240149_0400).
4. N-Acetyl-L-glutamate 5-semialdehyde => N-Acetylornithine. N-Acetylornithine + 2-Oxoglutarate <=> N-Acetyl-L-glutamate 5-semialdehyde + L-Glutamate (R02283, EC 2.6.1.11). Catalysed by acetylornithine/N-succinyldiaminopimelate aminotransferase: NMBM01240149_0784.
5. N-Acetylornithine <=> L-Ornithine. N-Acetylornithine + L-Glutamate <=> L-Ornithine + N-Acetyl-L-glutamate (R02282, EC 2.3.1.35). Catalysed by glutamate N-acetyltransferase / amino-acid N-acetyltransferase: argJ.

Arginine biosynthesis, ornithine => arginine (module M00844, complete in this genome):
1. Carbamoyl phosphate + L-Ornithine => L-Citrulline. Carbamoyl phosphate + L-Ornithine <=> Orthophosphate + L-Citrulline (R01398, EC 2.1.3.3). Catalysed by ornithine carbamoyltransferase: argF (NMBM01240149_0608).
2. L-Citrulline + L-Aspartate => N-(L-Arginino)succinate. ATP + L-Citrulline + L-Aspartate <=> AMP + Diphosphate + N-(L-Arginino)succinate (R01954, EC 6.3.4.5). Catalysed by argininosuccinate synthase: argG (NMBM01240149_2031).
3. N-(L-Arginino)succinate => L-Arginine + Fumarate. N-(L-Arginino)succinate <=> Fumarate + L-Arginine (R01086, EC 4.3.2.1). Catalysed by argininosuccinate lyase: argH (NMBM01240149_1460).

Ornithine-ammonia cycle (module M00978, partly present):
1. Ammonia => L-Glutamine. ATP + L-Glutamate + Ammonia <=> ADP + Orthophosphate + L-Glutamine (R00253, EC 6.3.1.2). Catalysed by glutamine synthetase: glnA (NMBM01240149_1725).
2. L-Glutamine => Carbamoyl phosphate. 2 ATP + L-Glutamine + HCO3- + H2O <=> 2 ADP + Orthophosphate + L-Glutamate + Carbamoyl phosphate (R00575, EC 6.3.5.5). Catalysed by carbamoyl-phosphate synthase large subunit: NMBM01240149_0332; carbamoyl-phosphate synthase small subunit: NMBM01240149_0337.
3. Carbamoyl phosphate => L-Citrulline. Reaction R01398 (argF), as in step 1 of module M00844.
4. L-Citrulline => N-(L-Arginino)succinate. Reaction R01954 (argG), as in step 2 of module M00844.
5. N-(L-Arginino)succinate => L-Arginine. Reaction R01086 (argH), as in step 3 of module M00844.
6. L-Arginine => CO2 + Ammonia. Reaction R13308. No gene is listed for this step.

Further reactions:
  L-Glutamate <=> Ammonia. L-Glutamate + NAD+ + H2O <=> 2-Oxoglutarate + Ammonia + NADH + H+ (R00243, EC 1.4.1.2). Catalysed by glutamate dehydrogenase: NMBM01240149_0690.
  L-Glutamate <=> Ammonia. L-Glutamate + NADP+ + H2O <=> 2-Oxoglutarate + Ammonia + NADPH + H+ (R00248, EC 1.4.1.4). Catalysed by glutamate dehydrogenase (NADP+): NMBM01240149_0477.
  L-Glutamine => Ammonia. L-Glutamine + H2O <=> L-Glutamate + Ammonia (R00256, EC 6.3.5.5). Catalysed by carbamoyl-phosphate synthase large subunit: NMBM01240149_0332; carbamoyl-phosphate synthase small subunit: NMBM01240149_0337.
  2-Oxoglutarate => L-Glutamate. L-Alanine + 2-Oxoglutarate <=> Pyruvate + L-Glutamate (R00258, EC 2.6.1.2). Catalysed by alanine-synthesizing transaminase: NMBM01240149_0693.
  2-Oxoglutarate => L-Glutamate. L-Aspartate + 2-Oxoglutarate <=> Oxaloacetate + L-Glutamate (R00355, EC 2.6.1.1). Catalysed by aspartate aminotransferase: NMBM01240149_1563.

Compounds on the reference map, across all species:
CO2; Ammonia; L-Glutamate; 2-Oxoglutarate; L-Aspartate; L-Arginine; L-Glutamine; L-Ornithine; Urea; Fumarate; Carbamoyl phosphate; L-Citrulline; N-Acetylornithine; N-Acetyl-L-glutamate; Urea-1-carboxylate; N-Acetyl-L-glutamate 5-semialdehyde; N-(L-Arginino)succinate; N-Acetyl-L-glutamate 5-phosphate; N-Acetyl-L-citrulline; LysW-L-glutamate; LysW-L-glutamyl 5-phosphate; LysW-L-glutamate 5-semialdehyde; LysW-L-ornithine

Modules complete in this genome:
  Ornithine biosynthesis, glutamate => ornithine (M00028)
  Arginine biosynthesis, ornithine => arginine (M00844)

Related pathways:
  Citrate cycle (TCA cycle); Pyrimidine metabolism; Alanine, aspartate and glutamate metabolism; Arginine and proline metabolism; D-Amino acid metabolism; Nitrogen metabolism
